SRR9220193.asm1 (Gibbons-Lab/2021_microbiome_course_data): Cell Envelope Biosynthesis
Organism: an organism or community that the file does not name
40 reactions and 26 genes.
The model file names no subsystems; reactions are grouped by the subsystem or pathway that their identifiers have in BiGG, VMH, KEGG or MetaCyc, so a group may be only a fragment of its pathway.

1. 3-hydroxyacyl-[acyl-carrier-protein] dehydratase (n-C8:0) (3HAD80), EC 2.3.1.-, 2.3.1.85, 2.3.1.86, 4.2.1.58, 4.2.1.59, 4.2.1.61
   (R)-3-Hydroxyoctanoyl-[acyl-carrier protein] => H2O + Trans-Oct-2-enoyl-[acyl-carrier protein]  (cytosol)
   Genes: k141_131_40

2. Enoyl-[acyl-carrier-protein] reductase (NADH) (n-C8:0) (EAR80x), EC 2.3.1.-
   H+ + NADH + Trans-Oct-2-enoyl-[acyl-carrier protein] => NAD+ + Octanoyl-ACP (n-C8:0ACP)  (cytosol)
   Genes: k141_99_7

3. Fatty-acyl-ACP hydrolase (FA80ACPHi), EC 3.1.2.21
   H2O + Octanoyl-ACP (n-C8:0ACP) => Acyl carrier protein + H+ + Octanoate (n-C8:0)  (cytosol)

4. Acyl-[acyl-carrier-protein] synthetase  (n-C14:1) (AACPS2), EC 6.2.1.20
   Acyl carrier protein + ATP + Tetradecenoate (n-C14:1) => AMP + Diphosphate + Cis-tetradec-7-enoyl-[acyl-carrier protein] (n-C14:1)  (cytosol)
   Genes: k141_182_40

5. Fatty-acyl-ACP hydrolase (FA141ACPHi), EC 3.1.2.14
   H2O + Cis-tetradec-7-enoyl-[acyl-carrier protein] (n-C14:1) => Acyl carrier protein + H+ + Tetradecenoate (n-C14:1)  (cytosol)
   Genes: k141_49_130

6. Acyl-[acyl-carrier-protein] synthetase  (n-C16:1) (AACPS4)
   Acyl carrier protein + ATP + Hexadecenoate (n-C16:1) => AMP + Cis-hexadec-9-enoyl-[acyl-carrier protein] (n-C16:1) + Diphosphate  (cytosol)
   Genes: k141_182_40

7. Fatty-acyl-ACP hydrolase (FA161ACPHi), EC 3.1.2.14
   H2O + Cis-hexadec-9-enoyl-[acyl-carrier protein] (n-C16:1) => Acyl carrier protein + H+ + Hexadecenoate (n-C16:1)  (cytosol)
   Genes: k141_49_130

8. Acyl-[acyl-carrier-protein] synthetase  (n-C12:0) (AACPS7), EC 6.2.1.
   Acyl carrier protein + ATP + Dodecanoate (n-C12:0) => AMP + Dodecanoyl-ACP (n-C12:0ACP) + Diphosphate  (cytosol)
   Genes: k141_182_40

9. Fatty-acyl-ACP hydrolase (FA120ACPHi), EC 3.1.2.21
   Dodecanoyl-ACP (n-C12:0ACP) + H2O => Acyl carrier protein + Dodecanoate (n-C12:0) + H+  (cytosol)
   Genes: k141_49_130

10. Acyl-[acyl-carrier-protein] synthetase  (n-C8:0) (AACPS9), EC 6.2.1.
   Acyl carrier protein + ATP + Octanoate (n-C8:0) => AMP + Octanoyl-ACP (n-C8:0ACP) + Diphosphate  (cytosol)
   Genes: k141_182_40

11. Enoyl-[acyl-carrier-protein] reductase (NADPH) (n-C8:0) (EAR80y), EC 2.3.1.86
   H+ + NADPH + Trans-Oct-2-enoyl-[acyl-carrier protein] => NADP+ + Octanoyl-ACP (n-C8:0ACP)  (cytosol)
   Genes: k141_99_7

12. D-alanine-D-alanine ligase (reversible) (ALAALAr), EC 6.3.2.4
   2 D-Alanine + ATP <=> ADP + D-Alanyl-D-alanine + H+ + Phosphate  (cytosol)
   Genes: k141_92_55

13. UDP-N-acetylmuramoyl-L-alanyl-D-glutamyl-meso-2,6-diaminopimeloyl-D-alanyl-D-alanine synthetase (UGMDDS), EC 6.3.2.10
   D-Alanyl-D-alanine + ATP + UDP-N-acetylmuramoyl-L-alanyl-D-gamma-glutamyl-meso-2,6-diaminopimelate => ADP + H+ + Phosphate + UDP-N-acetylmuramoyl-L-alanyl-D-glutamyl-meso-2,6-diaminopimeloyl-D-alanyl-D-alanine  (cytosol)
   Genes: k141_92_56

14. Phospho-N-acetylmuramoyl-pentapeptide-transferase (meso-2,6-diaminopimelate) (PAPPT3), EC 2.7.8.13
   Undecaprenyl phosphate + UDP-N-acetylmuramoyl-L-alanyl-D-glutamyl-meso-2,6-diaminopimeloyl-D-alanyl-D-alanine => Undecaprenyl-diphospho-N-acetylmuramoyl-L-alanyl-D-glutamyl-meso-2,6-diaminopimeloyl-D-alanyl-D-alanine + UMP  (cytosol)
   Genes: k141_107_12

15. UDP-N-acetylglucosamine-N-acetylmuramyl-(pentapeptide)pyrophosphoryl-undecaprenol N-acetylglucosamine transferase (UAGPT3), EC 2.4.1.227
   UDP-N-acetyl-D-glucosamine + Undecaprenyl-diphospho-N-acetylmuramoyl-L-alanyl-D-glutamyl-meso-2,6-diaminopimeloyl-D-alanyl-D-alanine => H+ + Undecaprenyl-diphospho-N-acetylmuramoyl-(N-acetylglucosamine)-L-ala-D-glu-meso-2,6-diaminopimeloyl-D-ala-D-ala + UDP  (cytosol)
   Genes: k141_107_10

16. Fatty-acid-CoA thioesterase (dodecanoate) (FACOAE120), EC 3.1.2.2
   Dodecanoyl-CoA (n-C12:0CoA) + H2O => CoA + Dodecanoate (n-C12:0) + H+  (cytosol)

17. Fatty-acid-CoA thioesterase (tetradecanoate) (FACOAE140), EC 3.1.2.2
   H2O + Tetradecanoyl-CoA (n-C14:0CoA) => CoA + H+ + Tetradecanoate (n-C14:0)  (cytosol)

18. Fatty-acid-CoA thioesterase (hexadecanoate) (FACOAE160), EC 3.1.2.2, 3.1.2.22
   H2O + Palmitoyl-CoA (n-C16:0CoA) => CoA + H+ + Hexadecanoate (n-C16:0)  (cytosol)

19. Fatty-acid-CoA thioesterase (octadecanoate) (FACOAE180), EC 3.1.2.2
   H2O + Stearoyl-CoA (n-C18:0CoA) => CoA + H+ + Octadecanoate (n-C18:0)  (cytosol)

20. Fatty-acid-CoA thioesterase (octadecenoate) (FACOAE181)
   H2O + Octadecenoyl-CoA (n-C18:1CoA) => CoA + H+ + Octadecenoate (n-C18:1)  (cytosol)

21. Fatty-acid-CoA ligase (tetradecenoate transport via vectoral Co-A coupling) (FACOAL141t2pp)
   ATP [cytosol] + CoA [cytosol] + H+ [periplasm] + Tetradecenoate (n-C14:1) [periplasm] => AMP [cytosol] + H+ [cytosol] + Diphosphate [cytosol] + Tetradecenoyl-CoA (n-C14:1CoA) [cytosol]

22. Fatty-acid-CoA thioesterase (tetradecenoate) (FACOAE141)
   H2O + Tetradecenoyl-CoA (n-C14:1CoA) => CoA + H+ + Tetradecenoate (n-C14:1)  (cytosol)

23. Fatty-acid-CoA ligase (hexadecenoate transport via vectoral Co-A coupling) (FACOAL161t2pp)
   ATP [cytosol] + CoA [cytosol] + H+ [periplasm] + Hexadecenoate (n-C16:1) [periplasm] => AMP [cytosol] + H+ [cytosol] + Hexadecenoyl-CoA (n-C16:1CoA) [cytosol] + Diphosphate [cytosol]

24. Fatty-acid-CoA thioesterase (hexadecenoate) (FACOAE161)
   H2O + Hexadecenoyl-CoA (n-C16:1CoA) => CoA + H+ + Hexadecenoate (n-C16:1)  (cytosol)

25. Glucosamine-1-phosphate N-acetyltransferase (G1PACT), EC 2.3.1.157, 2.3.1.4
   Acetyl-CoA + D-Glucosamine 1-phosphate => N-Acetyl-D-glucosamine 1-phosphate + CoA + H+  (cytosol)
   Genes: k141_75_20

26. UDP-N-acetylglucosamine diphosphorylase (UAGDP), EC 2.7.7.23
   N-Acetyl-D-glucosamine 1-phosphate + H+ + UTP => Diphosphate + UDP-N-acetyl-D-glucosamine  (cytosol)
   Genes: k141_75_20

27. UDP-N-acetylglucosamine 1-carboxyvinyltransferase (UAGCVT), EC 2.5.1.7
   Phosphoenolpyruvate + UDP-N-acetyl-D-glucosamine => Phosphate + UDP-N-acetyl-3-O-(1-carboxyvinyl)-D-glucosamine  (cytosol)
   Genes: k141_34_2 or k141_57_11

28. UDP-N-acetylenolpyruvoylglucosamine reductase (UAPGR), EC 1.3.1.98
   H+ + NADPH + UDP-N-acetyl-3-O-(1-carboxyvinyl)-D-glucosamine => NADP+ + UDP-N-acetylmuramate  (cytosol)
   Genes: k141_129_13

29. UDP-N-acetylmuramoyl-L-alanine synthetase (UAMAS), EC 6.3.2.8
   L-Alanine + ATP + UDP-N-acetylmuramate => ADP + H+ + Phosphate + UDP-N-acetylmuramoyl-L-alanine  (cytosol)
   Genes: k141_148_42

30. UDP-N-acetylmuramoyl-L-alanyl-D-glutamate synthetase (UAMAGS), EC 6.3.2.9
   ATP + D-Glutamate + UDP-N-acetylmuramoyl-L-alanine => ADP + H+ + Phosphate + UDP-N-acetylmuramoyl-L-alanyl-D-glutamate  (cytosol)
   Genes: k141_107_11

31. UDP-N-acetylmuramoyl-L-alanyl-D-glutamyl-meso-2,6-diaminopimelate synthetase (UAAGDS), EC 6.3.2.13
   Meso-2,6-Diaminoheptanedioate + ATP + UDP-N-acetylmuramoyl-L-alanyl-D-glutamate => ADP + H+ + Phosphate + UDP-N-acetylmuramoyl-L-alanyl-D-gamma-glutamyl-meso-2,6-diaminopimelate  (cytosol)
   Genes: k141_107_11 or k141_29_43 or k141_92_56

32. UTP-glucose-1-phosphate uridylyltransferase (irreversible) (GALUi), EC 2.7.7.64, 2.7.7.9
   D-Glucose 1-phosphate + H+ + UTP => Diphosphate + UDPglucose  (cytosol)
   Genes: k141_112_17 or k141_158_27 or k141_34_35

33. Glutamine-fructose-6-phosphate transaminase (GF6PTA), EC 2.6.1.16
   D-Fructose 6-phosphate + L-Glutamine => D-Glucosamine 6-phosphate + L-Glutamate  (cytosol)
   Genes: k141_100_13 or k141_142_2

34. Phosphoglucosamine mutase (PGAMT), EC 5.4.2.10
   D-Glucosamine 1-phosphate <=> D-Glucosamine 6-phosphate  (cytosol)
   Genes: k141_3_4 or k141_64_30

35. Glutamate racemase (GLUR), EC 5.1.1.3
   D-Glutamate <=> L-Glutamate  (cytosol)
   Genes: k141_99_13

36. Myo-inositol 1-phosphatase (MI1PP), EC 3.1.3.25
   H2O + 1D-myo-Inositol 1-phosphate => Myo-Inositol + Phosphate  (cytosol)
   Genes: k141_180_50

37. Undecaprenyl-diphosphatase (UDCPDP)
   H2O + Undecaprenyl diphosphate => H+ + Phosphate + Undecaprenyl phosphate  (cytosol)
   Genes: k141_180_26 or k141_68_11

38. Undecaprenyl-diphosphatase (periplasm) (UDCPDPex)
   H2O + Undecaprenyl diphosphate => H+ + Phosphate + Undecaprenyl phosphate  (extracellular space)
   Genes: k141_180_26

39. GDP-mannose phyrophosphatase (GDPMNP), EC 3.6.1.-, 3.6.1.21
   GDP-D-mannose + H2O => GMP + 2 H+ + D-Mannose 1-phosphate  (cytosol)

40. Mannose-1-phosphate guanylyltransferase (GDP) (MAN1PT2), EC 2.7.7.22
   GDP + H+ + D-Mannose 1-phosphate => GDP-D-mannose + Phosphate  (cytosol)
   Genes: k141_158_27

Genes: k141_131_40, k141_182_40, k141_92_55, k141_99_7, k141_49_130, k141_75_20, k141_112_17, k141_158_27, k141_34_35, k141_100_13, k141_142_2, k141_99_13, k141_180_50, k141_107_12, k141_3_4, k141_64_30, k141_107_11, k141_29_43, k141_92_56, k141_34_2, k141_57_11, k141_107_10, k141_148_42, k141_129_13, k141_180_26, k141_68_11